Streptomycin biosynthesis in Erwinia billingiae Eb661
Subsystem of KBase model GCF_000196615.1, a genome-scale metabolic model of Erwinia billingiae Eb661. It holds 7 reactions and 14 genes.
The model file names no subsystems; reactions are grouped by the subsystem or pathway that their identifiers have in BiGG, VMH, KEGG or MetaCyc, so a group may be only a fragment of its pathway.

reaction | equation | compartment | EC | gene rule | PMID
dTTP:alpha-D-glucose-1-phosphate thymidylyltransferase | Glucose-1-phosphate + TTP ⇌ PPi + dTDPglucose | cytosol | 2.7.7.24 | rfbA [EBC_RS16360] | -
dTDPglucose 4,6-hydro-lyase | dTDPglucose → H2O + dTDP-4-oxo-6-deoxy-D-glucose | cytosol | 4.2.1.46 | EBC_RS13775 and rfbB [EBC_RS16370] | -
dTDP-4-dehydro-6-deoxy-D-glucose 3,5-epimerase | dTDP-4-oxo-6-deoxy-D-glucose ⇌ dTDP-4-oxo-L-rhamnose | cytosol | 5.1.3.13 | rfbC [EBC_RS16355] | -
dTDP-6-deoxy-L-mannose:NADP+ 4-oxidoreductase | NADP + dTDP-rhamnose ⇌ NADPH + H+ + dTDP-4-oxo-L-rhamnose | cytosol | 1.1.1.133 | rfbD [EBC_RS16365] | -
1D-myo-Inositol 3-phosphate phosphohydrolase | H2O + Inositol 3-phosphate → Phosphate + L-Inositol | cytosol | 3.1.3.25 | EBC_RS12795 and suhB [EBC_RS18635] | -
myo-Inositol:NAD+ 2-oxidoreductase | NAD + L-Inositol ⇌ NADH + H+ + 2-Inosose | cytosol | 1.1.1.18 | EBC_RS12655 and EBC_RS12660 and EBC_RS03490 and EBC_RS12650 and EBC_RS13105 | -
ATP:D-glucose 6-phosphotransferase | ATP + D-Glucose ⇌ ADP + H+ + D-glucose-6-phosphate | cytosol | 2.7.1.1, 2.7.1.2 | glk [EBC_RS17935] and EBC_RS20655 | -